Rectum.out.p_ctg.gfa.seq.fa.len.linear.fa.bin.721 (ParkinsonLab/ChickenGIT_modeling): inosine-5'-phosphate biosynthesis I
Organism: an organism or community that the file does not name
3 reactions and 2 genes.

- H2O + IMP <-> FAICAR in the cytosol. IMP 1,2-hydrolase (decyclizing) (EC 3.5.4.10), encoded by sequence_2_1129613_1128444.
- 10-Formyltetrahydrofolate + AICAR <-> Tetrahydrofolate + FAICAR in the cytosol. 10-Formyltetrahydrofolate:5'-phosphoribosyl-5-amino-4-imidazolecarboxamide formyltransferase (EC 2.1.2.3), encoded by sequence_2_1129613_1128444.
- ATP + L-Aspartate + 5'-Phosphoribosyl-4-carboxy-5-aminoimidazole -> ADP + Phosphate + H+ + SAICAR in the cytosol. 1-(5-Phosphoribosyl)-5-amino-4-carboxyimidazole:L-aspartate ligase (ADP-forming) (EC 6.3.2.6), encoded by sequence_2_811395_812063.

Genes: sequence_2_1129613_1128444, sequence_2_811395_812063